modelPP_SOD (edkerk/pcSecYeastSpecies): Reactions with no subsystem (part 111 of 128)
Organism: Komagataella phaffii GS115
18082 reactions and 849 genes.

16328. PAS_chr1-3_0053 folding into c (PAS_chr1-3_0053_folding_c)
   PAS_chr1-3_0053_peptide → PAS_chr1-3_0053_folding  (cytoplasm)

16329. PAS_chr1-3_0053 Misfolding (PAS_chr1-3_0053_misfold_c)
   PAS_chr1-3_0053_folding → PAS_chr1-3_0053_misfolding  (cytoplasm)

16330. PAS_chr1-3_0053 Misfolding (PAS_chr1-3_0053_degradation_misfolding_c)
   PAS_chr1-3_0053_misfolding → PAS_chr1-3_0053_subunit  (cytoplasm)

16331. r_PAS_chr1-3_0053_subunit_degradation
   466 H2O + 466 ATP + PAS_chr1-3_0053_subunit → 466 H+ + 466 Phosphate + 11 L-Glutamine + 27 L-Glutamate + 466 ADP + 8 L-Methionine + 30 L-Serine + 23 L-Alanine + 23 L-Aspartate + 15 Glycine + 18 L-Asparagine + 26 L-Arginine + 7 L-Tryptophan + 16 L-Phenylalanine + 28 L-Lysine + 13 L-Tyrosine + 12 L-Threonine + 16 L-Cysteine + 36 L-Leucine + 9 L-Histidine + 19 L-Valine + 12 L-Proline + 11 L-Isoleucine  (cytoplasm)

16332. PAS_chr1-3_0057 folding into c (PAS_chr1-3_0057_folding_c)
   PAS_chr1-3_0057_peptide → PAS_chr1-3_0057_folding  (cytoplasm)

16333. PAS_chr1-3_0057 Misfolding (PAS_chr1-3_0057_misfold_c)
   PAS_chr1-3_0057_folding → PAS_chr1-3_0057_misfolding  (cytoplasm)

16334. PAS_chr1-3_0057 Misfolding (PAS_chr1-3_0057_degradation_misfolding_c)
   PAS_chr1-3_0057_misfolding → PAS_chr1-3_0057_subunit  (cytoplasm)

16335. r_PAS_chr1-3_0057_subunit_degradation
   375 H2O + 375 ATP + PAS_chr1-3_0057_subunit → 375 H+ + 375 Phosphate + 9 L-Glutamine + 17 L-Glutamate + 375 ADP + 2 L-Methionine + 26 L-Serine + 24 L-Alanine + 21 L-Aspartate + 23 Glycine + 12 L-Asparagine + 10 L-Arginine + 15 L-Tryptophan + 7 L-Phenylalanine + 20 L-Lysine + 6 L-Tyrosine + 11 L-Threonine + 5 L-Cysteine + 18 L-Leucine + 9 L-Histidine + 25 L-Valine + 10 L-Proline + 20 L-Isoleucine  (cytoplasm)

16336. PAS_chr1-3_0080_Post_translation_PSTA_sec_RAC_complex
   PAS_chr1-3_0080_peptide → PAS_chr1-3_0080_translocate_1  (cytoplasm)

16337. PAS_chr1-3_0080_Post_translation_PSTA_sec_Ssa1_Ydj1_Snl1_complex
   H2O + ATP + PAS_chr1-3_0080_translocate_1 → H+ + Phosphate + ADP + PAS_chr1-3_0080_translocate_2  (cytoplasm)

16338. PAS_chr1-3_0080_Post_translation_PSTA_sec_SEC61SEC63C_complex
   PAS_chr1-3_0080_translocate_2 → PAS_chr1-3_0080_translocate_3  (cytoplasm)

16339. PAS_chr1-3_0091_Post_translation_PSTA_sec_RAC_complex
   PAS_chr1-3_0091_peptide → PAS_chr1-3_0091_translocate_1  (cytoplasm)

16340. PAS_chr1-3_0091_Post_translation_PSTA_sec_Ssa1_Ydj1_Snl1_complex
   H2O + ATP + PAS_chr1-3_0091_translocate_1 → H+ + Phosphate + ADP + PAS_chr1-3_0091_translocate_2  (cytoplasm)

16341. PAS_chr1-3_0091_Post_translation_PSTA_sec_SEC61SEC63C_complex
   PAS_chr1-3_0091_translocate_2 → PAS_chr1-3_0091_translocate_3  (cytoplasm)

16342. PAS_chr1-3_0091_ERNG_NG_OSTC_complex ER N-glycosylation (PAS_chr1-3_0091_ERNG_NG_sec_OSTC_complex)
   2 (Glc)3(GlcNAc)2(Man)9(PP-Dol)1 + PAS_chr1-3_0091 → 2 Dolichyl phosphate + PAS_chr1-3_0091_G3M9  (endoplasmic reticulum)

16343. PAS_chr1-3_0091_ERNG_FLI_NG_Cwh41p_complex ER Glycan trimming I (PAS_chr1-3_0091_ERNG_FLI_NG_sec_Cwh41p_complex)
   2 H2O + PAS_chr1-3_0091_G3M9 → 2 D-Glucose + PAS_chr1-3_0091_G2M9  (endoplasmic reticulum)

16344. PAS_chr1-3_0091_ERNG_FLII_NG_Rot2p_complex ER Glycan trimming II (PAS_chr1-3_0091_ERNG_FLII_NG_sec_Rot2p_complex)
   2 H2O + PAS_chr1-3_0091_G2M9 → 2 D-Glucose + PAS_chr1-3_0091_G1M9  (endoplasmic reticulum)

16345. PAS_chr1-3_0091_ERNG_FLIII_NG_Rot2p_complex ER Glycan trimming III (PAS_chr1-3_0091_ERNG_FLIII_NG_sec_Rot2p_complex)
   2 H2O + PAS_chr1-3_0091_G1M9 → 2 D-Glucose + PAS_chr1-3_0091_M9  (endoplasmic reticulum)

16346. PAS_chr1-3_0091_ERNG_FLIV_NG_Mns1p_complex ER demanosylation I (PAS_chr1-3_0091_ERNG_FLIV_NG_sec_Mns1p_complex)
   2 H2O + PAS_chr1-3_0091_M9 → 2 D-Mannose + PAS_chr1-3_0091_M8  (endoplasmic reticulum)

16347. PAS_chr1-3_0091_M8_s_COPII_normal_ERGL1A_sec_Sec12p_Sar1p_Sec23p_Sec24p_Erv29p_Bet1p_Bos1p_complex Pre budding complex forming for soluble proteins (PAS_chr1-3_0091_COPII_normal_ERGL1A_sec_Sec12p_Sar1p_Sec23p_Sec24p_Erv29p_Bet1p_Bos1p_complex)
   H2O + GTP + PAS_chr1-3_0091_M8 → Phosphate + H+ + GDP + PAS_chr1-3_0091_M8_COP_coated  (endoplasmic reticulum)

16348. PAS_chr1-3_0091_M8_s_COPII_normal_ERGL1A_sec_Sec12p_Sar1p_Shl23p_Lst1p_Erv29p_Bet1p_Bos1p_complex Pre budding complex forming for soluble proteins (PAS_chr1-3_0091_COPII_normal_ERGL1A_sec_Sec12p_Sar1p_Shl23p_Lst1p_Erv29p_Bet1p_Bos1p_complex)
   H2O + GTP + PAS_chr1-3_0091_M8 → Phosphate + H+ + GDP + PAS_chr1-3_0091_M8_COP_coated  (endoplasmic reticulum)

16349. PAS chr1-3 0091 M9 ERAD misfold sec Kar2p complex (PAS_chr1-3_0091_misfold_ERAD_sec_Kar2p_complex)
   6 ATP + 6 H2O + PAS_chr1-3_0091_M9 → 6 ADP + 6 Phosphate + 6 H+ + PAS_chr1-3_0091_M9_misf  (endoplasmic reticulum)

16350. PAS chr1-3 0091 M9 ERAD2B (PAS_chr1-3_0091_ERAD2B)
   PAS_chr1-3_0091_M9_misf → PAS_chr1-3_0091_M9_misf_G1  (endoplasmic reticulum)

16351. PAS_chr1-3_0091_M9_ER demanosylation_s_ERAD3A_sec_Mns1p_complex (PAS_chr1-3_0091_ERAD3A_sec_Mns1p_complex)
   2 H2O + PAS_chr1-3_0091_M9_misf_G1 → 2 D-Mannose + PAS_chr1-3_0091_M9_misf_G2  (endoplasmic reticulum)

16352. PAS_chr1-3_0091_M9_ERNG_FL_NG_Htm1p_Pdi1P complex ER demanosylation (PAS_chr1-3_0091_ERAD4A_sec_Mnl1p_Pdi1p_complex)
   2 H2O + PAS_chr1-3_0091_M9_misf_G2 → 2 D-Mannose + PAS_chr1-3_0091_M9_misf_G3  (endoplasmic reticulum)

16353. PAS chr1-3 0091 M9 GPImisfoldII (PAS_chr1-3_0091_ERAD5B)
   PAS_chr1-3_0091_M9_misf_G3 → PAS_chr1-3_0091_M9_misf_G4  (endoplasmic reticulum)

16354. PAS_chr1-3_0091_M9_Survaliancecplx formation of misfoled protein_Yos9p_Hrd3p_Hrd1p_Usa1p_Der1p (PAS_chr1-3_0091_ERADL_sec_Ubc6p_Ubc7p_Yos9p_Hrd1p_Hrd3p_Der1p_Usa1p_complex)
   PAS_chr1-3_0091_M9_misf_G4 → PAS_chr1-3_0091_M9_misf_G5  (endoplasmic reticulum)

16355. PAS chr1-3 0091 M9 cycle accumulation (PAS_chr1-3_0091_cycle_accumulation)
   PAS_chr1-3_0091_M9_misf → PAS_chr1-3_0091_M9_misf2  (endoplasmic reticulum)

16356. PAS chr1-3 0091 M9 cycle accumulation sec acc kar2p complex (PAS_chr1-3_0091_cycle_accumulation_sec_acc_Kar2p_complex)
   60 ATP + 60 H2O + PAS_chr1-3_0091_M9_misf2 → 60 ADP + 60 Phosphate + 60 H+ + PAS_chr1-3_0091_M9_misfolding_acc  (endoplasmic reticulum)

16357. PAS_chr1-3_0140 folding into c (PAS_chr1-3_0140_folding_c)
   PAS_chr1-3_0140_peptide → PAS_chr1-3_0140_folding  (cytoplasm)

16358. PAS_chr1-3_0140 Misfolding (PAS_chr1-3_0140_misfold_c)
   PAS_chr1-3_0140_folding → PAS_chr1-3_0140_misfolding  (cytoplasm)

16359. PAS_chr1-3_0140 Misfolding (PAS_chr1-3_0140_degradation_misfolding_c)
   PAS_chr1-3_0140_misfolding → PAS_chr1-3_0140_subunit  (cytoplasm)

16360. r_PAS_chr1-3_0140_subunit_degradation
   197 H2O + 197 ATP + PAS_chr1-3_0140_subunit → 197 H+ + 197 Phosphate + 9 L-Glutamine + 13 L-Glutamate + 197 ADP + 5 L-Methionine + 6 L-Serine + 7 L-Alanine + 11 L-Aspartate + 5 Glycine + 5 L-Asparagine + 8 L-Arginine + L-Tryptophan + 5 L-Phenylalanine + 15 L-Lysine + 9 L-Tyrosine + 5 L-Threonine + 2 L-Cysteine + 21 L-Leucine + 3 L-Histidine + 10 L-Valine + 13 L-Isoleucine  (cytoplasm)

16361. PAS_chr1-3_0161_Post_translation_PSTB_sec_Sgt2_Get4_Get5_complex
   PAS_chr1-3_0161_peptide → PAS_chr1-3_0161_translocate_1  (cytoplasm)

16362. PAS_chr1-3_0161_Post_translation_PSTB_sec_Get3_complex
   H2O + ATP + PAS_chr1-3_0161_translocate_1 → H+ + Phosphate + ADP + PAS_chr1-3_0161_translocate_2  (cytoplasm)

16363. PAS_chr1-3_0202_Post_translation_PSTA_sec_RAC_complex
   PAS_chr1-3_0202_peptide → PAS_chr1-3_0202_translocate_1  (cytoplasm)

16364. PAS_chr1-3_0202_Post_translation_PSTA_sec_Ssa1_Ydj1_Snl1_complex
   H2O + ATP + PAS_chr1-3_0202_translocate_1 → H+ + Phosphate + ADP + PAS_chr1-3_0202_translocate_2  (cytoplasm)

16365. PAS_chr1-3_0202_Post_translation_PSTA_sec_SEC61SEC63C_complex
   PAS_chr1-3_0202_translocate_2 → PAS_chr1-3_0202_translocate_3  (cytoplasm)

16366. PAS_chr1-3_0202_OG_EROG_Pmt2p_Pmt5p_Pmt1p_Pmt6p_Pmt4p_complex ER O-glycosylation (PAS_chr1-3_0202_OG_EROG_sec_Pmt2p_Pmt5p_Pmt1p_Pmt6p_Pmt4p_complex)
   Dolichyl phosphate D-mannose + PAS_chr1-3_0202 → Dolichyl phosphate + PAS_chr1-3_0202_OG_M1  (endoplasmic reticulum)

16367. PAS chr1-3 0202 OG M1 ERAD misfold sec Kar2p complex (PAS_chr1-3_0202_misfold_ERAD_sec_Kar2p_complex)
   12 ATP + 12 H2O + PAS_chr1-3_0202_OG_M1 → 12 ADP + 12 Phosphate + 12 H+ + PAS_chr1-3_0202_OG_M1_misf  (endoplasmic reticulum)

16368. PAS chr1-3 0202 OG M1 ERAD2B (PAS_chr1-3_0202_ERAD2B)
   PAS_chr1-3_0202_OG_M1_misf → PAS_chr1-3_0202_OG_M1_misf_G1  (endoplasmic reticulum)

16369. PAS_chr1-3_0202_OG_M1_ER no real function3 (PAS_chr1-3_0202_ERAD3B)
   PAS_chr1-3_0202_OG_M1_misf_G1 → PAS_chr1-3_0202_OG_M1_misf_G2  (endoplasmic reticulum)

16370. PAS_chr1-3_0202_OG_M1_ER no real function4 (PAS_chr1-3_0202_ERAD4B)
   PAS_chr1-3_0202_OG_M1_misf_G2 → PAS_chr1-3_0202_OG_M1_misf_G3  (endoplasmic reticulum)

16371. PAS chr1-3 0202 OG M1 GPImisfoldII (PAS_chr1-3_0202_ERAD5B)
   PAS_chr1-3_0202_OG_M1_misf_G3 → PAS_chr1-3_0202_OG_M1_misf_G4  (endoplasmic reticulum)

16372. PAS chr1-3 0202 OG M1 sec Ubc6p Ubc7p Hrd1p Hrd3p Der1p complex (PAS_chr1-3_0202_ERADM_sec_Ubc6p_Ubc7p_Hrd1p_Hrd3p_Der1p_complex)
   PAS_chr1-3_0202_OG_M1_misf_G4 → PAS_chr1-3_0202_OG_M1_misf_G5  (endoplasmic reticulum)

16373. PAS chr1-3 0202 OG M1 ERADM2 sec Ubc6p Ubc7p Doa10p complex (PAS_chr1-3_0202_ERADM2_sec_Ubc6p_Ubc7p_Doa10p_complex)
   PAS_chr1-3_0202_OG_M1_misf_G4 → PAS_chr1-3_0202_OG_M1_misf_G5  (endoplasmic reticulum)

16374. PAS chr1-3 0202 OG M1 cycle accumulation (PAS_chr1-3_0202_cycle_accumulation)
   PAS_chr1-3_0202_OG_M1_misf → PAS_chr1-3_0202_OG_M1_misf2  (endoplasmic reticulum)

16375. PAS chr1-3 0202 OG M1 cycle accumulation sec acc kar2p complex (PAS_chr1-3_0202_cycle_accumulation_sec_acc_Kar2p_complex)
   120 ATP + 120 H2O + PAS_chr1-3_0202_OG_M1_misf2 → 120 ADP + 120 Phosphate + 120 H+ + PAS_chr1-3_0202_OG_M1_misfolding_acc  (endoplasmic reticulum)

16376. PAS_chr1-3_0202_OG_M1_COPII_TransM_ERGL1B_sec_Sec12p_Sar1p_Sec23p_Sec24p_Bet1p_Bos1p_complex Pre budding complex forming for soluble proteins (PAS_chr1-3_0202_COPII_TransM_ERGL1B_sec_Sec12p_Sar1p_Sec23p_Sec24p_Bet1p_Bos1p_complex)
   H2O + GTP + PAS_chr1-3_0202_OG_M1 → Phosphate + H+ + GDP + PAS_chr1-3_0202_OG_M1_COP_coated  (endoplasmic reticulum)

16377. PAS_chr1-3_0202_OG_M1_COPII_TransM_ERGL1B_sec_Sec12p_Sar1p_Shl23p_Lst1p_Bet1p_Bos1p_complex Pre budding complex forming for soluble proteins (PAS_chr1-3_0202_COPII_TransM_ERGL1B_sec_Sec12p_Sar1p_Shl23p_Lst1p_Bet1p_Bos1p_complex)
   H2O + GTP + PAS_chr1-3_0202_OG_M1 → Phosphate + H+ + GDP + PAS_chr1-3_0202_OG_M1_COP_coated  (endoplasmic reticulum)

16378. PAS_chr1-3_0209_Post_translation_PSTB_sec_Sgt2_Get4_Get5_complex
   PAS_chr1-3_0209_peptide → PAS_chr1-3_0209_translocate_1  (cytoplasm)

16379. PAS_chr1-3_0209_Post_translation_PSTB_sec_Get3_complex
   H2O + ATP + PAS_chr1-3_0209_translocate_1 → H+ + Phosphate + ADP + PAS_chr1-3_0209_translocate_2  (cytoplasm)

16380. PAS_chr1-3_0236_Post_translation_PSTA_sec_RAC_complex
   PAS_chr1-3_0236_peptide → PAS_chr1-3_0236_translocate_1  (cytoplasm)

16381. PAS_chr1-3_0236_Post_translation_PSTA_sec_Ssa1_Ydj1_Snl1_complex
   H2O + ATP + PAS_chr1-3_0236_translocate_1 → H+ + Phosphate + ADP + PAS_chr1-3_0236_translocate_2  (cytoplasm)

16382. PAS_chr1-3_0236_Post_translation_PSTA_sec_SEC61SEC63C_complex
   PAS_chr1-3_0236_translocate_2 → PAS_chr1-3_0236_translocate_3  (cytoplasm)

16383. PAS_chr1-3_0236_ERNG_NG_OSTC_complex ER N-glycosylation (PAS_chr1-3_0236_ERNG_NG_sec_OSTC_complex)
   (Glc)3(GlcNAc)2(Man)9(PP-Dol)1 + PAS_chr1-3_0236 → Dolichyl phosphate + PAS_chr1-3_0236_G3M9  (endoplasmic reticulum)

16384. PAS_chr1-3_0236_ERNG_FLI_NG_Cwh41p_complex ER Glycan trimming I (PAS_chr1-3_0236_ERNG_FLI_NG_sec_Cwh41p_complex)
   H2O + PAS_chr1-3_0236_G3M9 → D-Glucose + PAS_chr1-3_0236_G2M9  (endoplasmic reticulum)

16385. PAS_chr1-3_0236_ERNG_FLII_NG_Rot2p_complex ER Glycan trimming II (PAS_chr1-3_0236_ERNG_FLII_NG_sec_Rot2p_complex)
   H2O + PAS_chr1-3_0236_G2M9 → D-Glucose + PAS_chr1-3_0236_G1M9  (endoplasmic reticulum)

16386. PAS_chr1-3_0236_ERNG_FLIII_NG_Rot2p_complex ER Glycan trimming III (PAS_chr1-3_0236_ERNG_FLIII_NG_sec_Rot2p_complex)
   H2O + PAS_chr1-3_0236_G1M9 → D-Glucose + PAS_chr1-3_0236_M9  (endoplasmic reticulum)

16387. PAS_chr1-3_0236_ERNG_FLIV_NG_Mns1p_complex ER demanosylation I (PAS_chr1-3_0236_ERNG_FLIV_NG_sec_Mns1p_complex)
   H2O + PAS_chr1-3_0236_M9 → D-Mannose + PAS_chr1-3_0236_M8  (endoplasmic reticulum)

16388. PAS_chr1-3_0236_M8_COPII_TransM_ERGL1B_sec_Sec12p_Sar1p_Sec23p_Sec24p_Bet1p_Bos1p_complex Pre budding complex forming for soluble proteins (PAS_chr1-3_0236_COPII_TransM_ERGL1B_sec_Sec12p_Sar1p_Sec23p_Sec24p_Bet1p_Bos1p_complex)
   H2O + GTP + PAS_chr1-3_0236_M8 → Phosphate + H+ + GDP + PAS_chr1-3_0236_M8_COP_coated  (endoplasmic reticulum)

16389. PAS_chr1-3_0236_M8_COPII_TransM_ERGL1B_sec_Sec12p_Sar1p_Shl23p_Lst1p_Bet1p_Bos1p_complex Pre budding complex forming for soluble proteins (PAS_chr1-3_0236_COPII_TransM_ERGL1B_sec_Sec12p_Sar1p_Shl23p_Lst1p_Bet1p_Bos1p_complex)
   H2O + GTP + PAS_chr1-3_0236_M8 → Phosphate + H+ + GDP + PAS_chr1-3_0236_M8_COP_coated  (endoplasmic reticulum)

16390. PAS chr1-3 0236 M9 ERAD misfold sec Kar2p complex (PAS_chr1-3_0236_misfold_ERAD_sec_Kar2p_complex)
   5 ATP + 5 H2O + PAS_chr1-3_0236_M9 → 5 ADP + 5 Phosphate + 5 H+ + PAS_chr1-3_0236_M9_misf  (endoplasmic reticulum)

16391. PAS chr1-3 0236 M9 ERAD2B (PAS_chr1-3_0236_ERAD2B)
   PAS_chr1-3_0236_M9_misf → PAS_chr1-3_0236_M9_misf_G1  (endoplasmic reticulum)

16392. PAS_chr1-3_0236_M9_ER demanosylation_s_ERAD3A_sec_Mns1p_complex (PAS_chr1-3_0236_ERAD3A_sec_Mns1p_complex)
   H2O + PAS_chr1-3_0236_M9_misf_G1 → D-Mannose + PAS_chr1-3_0236_M9_misf_G2  (endoplasmic reticulum)

16393. PAS_chr1-3_0236_M9_ERNG_FL_NG_Htm1p_Pdi1P complex ER demanosylation (PAS_chr1-3_0236_ERAD4A_sec_Mnl1p_Pdi1p_complex)
   H2O + PAS_chr1-3_0236_M9_misf_G2 → D-Mannose + PAS_chr1-3_0236_M9_misf_G3  (endoplasmic reticulum)

16394. PAS chr1-3 0236 M9 GPImisfoldII (PAS_chr1-3_0236_ERAD5B)
   PAS_chr1-3_0236_M9_misf_G3 → PAS_chr1-3_0236_M9_misf_G4  (endoplasmic reticulum)

16395. PAS chr1-3 0236 M9 sec Ubc6p Ubc7p Hrd1p Hrd3p Der1p complex (PAS_chr1-3_0236_ERADM_sec_Ubc6p_Ubc7p_Hrd1p_Hrd3p_Der1p_complex)
   PAS_chr1-3_0236_M9_misf_G4 → PAS_chr1-3_0236_M9_misf_G5  (endoplasmic reticulum)

16396. PAS chr1-3 0236 M9 ERADM2 sec Ubc6p Ubc7p Doa10p complex (PAS_chr1-3_0236_ERADM2_sec_Ubc6p_Ubc7p_Doa10p_complex)
   PAS_chr1-3_0236_M9_misf_G4 → PAS_chr1-3_0236_M9_misf_G5  (endoplasmic reticulum)

16397. PAS chr1-3 0236 M9 cycle accumulation (PAS_chr1-3_0236_cycle_accumulation)
   PAS_chr1-3_0236_M9_misf → PAS_chr1-3_0236_M9_misf2  (endoplasmic reticulum)

16398. PAS chr1-3 0236 M9 cycle accumulation sec acc kar2p complex (PAS_chr1-3_0236_cycle_accumulation_sec_acc_Kar2p_complex)
   50 ATP + 50 H2O + PAS_chr1-3_0236_M9_misf2 → 50 ADP + 50 Phosphate + 50 H+ + PAS_chr1-3_0236_M9_misfolding_acc  (endoplasmic reticulum)

16399. PAS_chr1-4_0010 folding into c (PAS_chr1-4_0010_folding_c)
   PAS_chr1-4_0010_peptide → PAS_chr1-4_0010_folding  (cytoplasm)

16400. PAS_chr1-4_0010 Misfolding (PAS_chr1-4_0010_misfold_c)
   PAS_chr1-4_0010_folding → PAS_chr1-4_0010_misfolding  (cytoplasm)

16401. PAS_chr1-4_0010 Misfolding (PAS_chr1-4_0010_degradation_misfolding_c)
   PAS_chr1-4_0010_misfolding → PAS_chr1-4_0010_subunit  (cytoplasm)

16402. r_PAS_chr1-4_0010_subunit_degradation
   871 H2O + 871 ATP + PAS_chr1-4_0010_subunit → 871 H+ + 871 Phosphate + 27 L-Glutamine + 50 L-Glutamate + 871 ADP + 15 L-Methionine + 56 L-Serine + 38 L-Alanine + 40 L-Aspartate + 15 Glycine + 34 L-Asparagine + 31 L-Arginine + 3 L-Tryptophan + 23 L-Phenylalanine + 43 L-Lysine + 20 L-Tyrosine + 35 L-Threonine + 9 L-Cysteine + 84 L-Leucine + 8 L-Histidine + 51 L-Valine + 31 L-Proline + 58 L-Isoleucine  (cytoplasm)

16403. PAS_chr1-4_0034 folding into c (PAS_chr1-4_0034_folding_c)
   PAS_chr1-4_0034_peptide → PAS_chr1-4_0034_folding  (cytoplasm)

16404. PAS_chr1-4_0034 Misfolding (PAS_chr1-4_0034_misfold_c)
   PAS_chr1-4_0034_folding → PAS_chr1-4_0034_misfolding  (cytoplasm)

16405. PAS_chr1-4_0034 Misfolding (PAS_chr1-4_0034_degradation_misfolding_c)
   PAS_chr1-4_0034_misfolding → PAS_chr1-4_0034_subunit  (cytoplasm)

16406. r_PAS_chr1-4_0034_subunit_degradation
   403 H2O + 403 ATP + PAS_chr1-4_0034_subunit → 403 H+ + 403 Phosphate + 12 L-Glutamine + 25 L-Glutamate + 403 ADP + 9 L-Methionine + 21 L-Serine + 12 L-Alanine + 16 L-Aspartate + 14 Glycine + 17 L-Asparagine + 16 L-Arginine + 3 L-Tryptophan + 17 L-Phenylalanine + 16 L-Lysine + 15 L-Tyrosine + 11 L-Threonine + 5 L-Cysteine + 28 L-Leucine + 9 L-Histidine + 20 L-Valine + 19 L-Proline + 26 L-Isoleucine  (cytoplasm)

16407. PAS_chr1-4_0037_Post_translation_PSTA_sec_RAC_complex
   PAS_chr1-4_0037_peptide → PAS_chr1-4_0037_translocate_1  (cytoplasm)

16408. PAS_chr1-4_0037_Post_translation_PSTA_sec_Ssa1_Ydj1_Snl1_complex
   H2O + ATP + PAS_chr1-4_0037_translocate_1 → H+ + Phosphate + ADP + PAS_chr1-4_0037_translocate_2  (cytoplasm)

16409. PAS_chr1-4_0037_Post_translation_PSTA_sec_SEC61SEC63C_complex
   PAS_chr1-4_0037_translocate_2 → PAS_chr1-4_0037_translocate_3  (cytoplasm)

16410. PAS_chr1-4_0037_ERNG_NG_OSTC_complex ER N-glycosylation (PAS_chr1-4_0037_ERNG_NG_sec_OSTC_complex)
   (Glc)3(GlcNAc)2(Man)9(PP-Dol)1 + PAS_chr1-4_0037 → Dolichyl phosphate + PAS_chr1-4_0037_G3M9  (endoplasmic reticulum)

16411. PAS_chr1-4_0037_ERNG_FLI_NG_Cwh41p_complex ER Glycan trimming I (PAS_chr1-4_0037_ERNG_FLI_NG_sec_Cwh41p_complex)
   H2O + PAS_chr1-4_0037_G3M9 → D-Glucose + PAS_chr1-4_0037_G2M9  (endoplasmic reticulum)

16412. PAS_chr1-4_0037_ERNG_FLII_NG_Rot2p_complex ER Glycan trimming II (PAS_chr1-4_0037_ERNG_FLII_NG_sec_Rot2p_complex)
   H2O + PAS_chr1-4_0037_G2M9 → D-Glucose + PAS_chr1-4_0037_G1M9  (endoplasmic reticulum)

16413. PAS_chr1-4_0037_ERNG_FLIII_NG_Rot2p_complex ER Glycan trimming III (PAS_chr1-4_0037_ERNG_FLIII_NG_sec_Rot2p_complex)
   H2O + PAS_chr1-4_0037_G1M9 → D-Glucose + PAS_chr1-4_0037_M9  (endoplasmic reticulum)

16414. PAS_chr1-4_0037_ERNG_FLIV_NG_Mns1p_complex ER demanosylation I (PAS_chr1-4_0037_ERNG_FLIV_NG_sec_Mns1p_complex)
   H2O + PAS_chr1-4_0037_M9 → D-Mannose + PAS_chr1-4_0037_M8  (endoplasmic reticulum)

16415. PAS_chr1-4_0037_M8_COPII_TransM_ERGL1B_sec_Sec12p_Sar1p_Sec23p_Sec24p_Bet1p_Bos1p_complex Pre budding complex forming for soluble proteins (PAS_chr1-4_0037_COPII_TransM_ERGL1B_sec_Sec12p_Sar1p_Sec23p_Sec24p_Bet1p_Bos1p_complex)
   H2O + GTP + PAS_chr1-4_0037_M8 → Phosphate + H+ + GDP + PAS_chr1-4_0037_M8_COP_coated  (endoplasmic reticulum)

16416. PAS_chr1-4_0037_M8_COPII_TransM_ERGL1B_sec_Sec12p_Sar1p_Shl23p_Lst1p_Bet1p_Bos1p_complex Pre budding complex forming for soluble proteins (PAS_chr1-4_0037_COPII_TransM_ERGL1B_sec_Sec12p_Sar1p_Shl23p_Lst1p_Bet1p_Bos1p_complex)
   H2O + GTP + PAS_chr1-4_0037_M8 → Phosphate + H+ + GDP + PAS_chr1-4_0037_M8_COP_coated  (endoplasmic reticulum)

16417. PAS chr1-4 0037 M9 ERAD misfold sec Kar2p complex (PAS_chr1-4_0037_misfold_ERAD_sec_Kar2p_complex)
   17 ATP + 17 H2O + PAS_chr1-4_0037_M9 → 17 ADP + 17 Phosphate + 17 H+ + PAS_chr1-4_0037_M9_misf  (endoplasmic reticulum)

16418. PAS chr1-4 0037 M9 ERAD2B (PAS_chr1-4_0037_ERAD2B)
   PAS_chr1-4_0037_M9_misf → PAS_chr1-4_0037_M9_misf_G1  (endoplasmic reticulum)

16419. PAS_chr1-4_0037_M9_ER demanosylation_s_ERAD3A_sec_Mns1p_complex (PAS_chr1-4_0037_ERAD3A_sec_Mns1p_complex)
   H2O + PAS_chr1-4_0037_M9_misf_G1 → D-Mannose + PAS_chr1-4_0037_M9_misf_G2  (endoplasmic reticulum)

16420. PAS_chr1-4_0037_M9_ERNG_FL_NG_Htm1p_Pdi1P complex ER demanosylation (PAS_chr1-4_0037_ERAD4A_sec_Mnl1p_Pdi1p_complex)
   H2O + PAS_chr1-4_0037_M9_misf_G2 → D-Mannose + PAS_chr1-4_0037_M9_misf_G3  (endoplasmic reticulum)

16421. PAS chr1-4 0037 M9 GPImisfoldII (PAS_chr1-4_0037_ERAD5B)
   PAS_chr1-4_0037_M9_misf_G3 → PAS_chr1-4_0037_M9_misf_G4  (endoplasmic reticulum)

16422. PAS chr1-4 0037 M9 sec Ubc6p Ubc7p Hrd1p Hrd3p Der1p complex (PAS_chr1-4_0037_ERADM_sec_Ubc6p_Ubc7p_Hrd1p_Hrd3p_Der1p_complex)
   PAS_chr1-4_0037_M9_misf_G4 → PAS_chr1-4_0037_M9_misf_G5  (endoplasmic reticulum)

16423. PAS chr1-4 0037 M9 ERADM2 sec Ubc6p Ubc7p Doa10p complex (PAS_chr1-4_0037_ERADM2_sec_Ubc6p_Ubc7p_Doa10p_complex)
   PAS_chr1-4_0037_M9_misf_G4 → PAS_chr1-4_0037_M9_misf_G5  (endoplasmic reticulum)

16424. PAS chr1-4 0037 M9 cycle accumulation (PAS_chr1-4_0037_cycle_accumulation)
   PAS_chr1-4_0037_M9_misf → PAS_chr1-4_0037_M9_misf2  (endoplasmic reticulum)

16425. PAS chr1-4 0037 M9 cycle accumulation sec acc kar2p complex (PAS_chr1-4_0037_cycle_accumulation_sec_acc_Kar2p_complex)
   170 ATP + 170 H2O + PAS_chr1-4_0037_M9_misf2 → 170 ADP + 170 Phosphate + 170 H+ + PAS_chr1-4_0037_M9_misfolding_acc  (endoplasmic reticulum)

16426. PAS_chr1-4_0113 folding into c (PAS_chr1-4_0113_folding_c)
   PAS_chr1-4_0113_peptide → PAS_chr1-4_0113_folding  (cytoplasm)

16427. PAS_chr1-4_0113 Misfolding (PAS_chr1-4_0113_misfold_c)
   PAS_chr1-4_0113_folding → PAS_chr1-4_0113_misfolding  (cytoplasm)

16428. PAS_chr1-4_0113 Misfolding (PAS_chr1-4_0113_degradation_misfolding_c)
   PAS_chr1-4_0113_misfolding → PAS_chr1-4_0113_subunit  (cytoplasm)

16429. r_PAS_chr1-4_0113_subunit_degradation
   456 H2O + 456 ATP + PAS_chr1-4_0113_subunit → 456 H+ + 456 Phosphate + 17 L-Glutamine + 26 L-Glutamate + 456 ADP + 13 L-Methionine + 43 L-Serine + 39 L-Alanine + 22 L-Aspartate + 36 Glycine + 19 L-Asparagine + 5 L-Arginine + 7 L-Phenylalanine + 29 L-Lysine + 9 L-Tyrosine + 14 L-Threonine + L-Cysteine + 30 L-Leucine + 2 L-Histidine + 15 L-Valine + 13 L-Proline + 12 L-Isoleucine  (cytoplasm)

16430. PAS_chr1-4_0134 folding into c (PAS_chr1-4_0134_folding_c)
   PAS_chr1-4_0134_peptide → PAS_chr1-4_0134_folding  (cytoplasm)

16431. PAS_chr1-4_0134 Misfolding (PAS_chr1-4_0134_misfold_c)
   PAS_chr1-4_0134_folding → PAS_chr1-4_0134_misfolding  (cytoplasm)

16432. PAS_chr1-4_0134 Misfolding (PAS_chr1-4_0134_degradation_misfolding_c)
   PAS_chr1-4_0134_misfolding → PAS_chr1-4_0134_subunit  (cytoplasm)

16433. r_PAS_chr1-4_0134_subunit_degradation
   737 H2O + 737 ATP + PAS_chr1-4_0134_subunit → 737 H+ + 737 Phosphate + 29 L-Glutamine + 38 L-Glutamate + 737 ADP + 7 L-Methionine + 45 L-Serine + 34 L-Alanine + 42 L-Aspartate + 19 Glycine + 34 L-Asparagine + 32 L-Arginine + 4 L-Tryptophan + 18 L-Phenylalanine + 46 L-Lysine + 24 L-Tyrosine + 22 L-Threonine + 2 L-Cysteine + 63 L-Leucine + 17 L-Histidine + 36 L-Valine + 16 L-Proline + 40 L-Isoleucine  (cytoplasm)

16434. PAS_chr1-4_0158 folding into c (PAS_chr1-4_0158_folding_c)
   PAS_chr1-4_0158_peptide → PAS_chr1-4_0158_folding  (cytoplasm)

16435. PAS_chr1-4_0158 Misfolding (PAS_chr1-4_0158_misfold_c)
   PAS_chr1-4_0158_folding → PAS_chr1-4_0158_misfolding  (cytoplasm)

16436. PAS_chr1-4_0158 Misfolding (PAS_chr1-4_0158_degradation_misfolding_c)
   PAS_chr1-4_0158_misfolding → PAS_chr1-4_0158_subunit  (cytoplasm)

16437. r_PAS_chr1-4_0158_subunit_degradation
   282 H2O + 282 ATP + PAS_chr1-4_0158_subunit → 282 H+ + 282 Phosphate + 6 L-Glutamine + 33 L-Glutamate + 282 ADP + 2 L-Methionine + 16 L-Serine + 15 L-Alanine + 26 L-Aspartate + 9 Glycine + 7 L-Asparagine + 7 L-Arginine + 2 L-Tryptophan + 13 L-Phenylalanine + 27 L-Lysine + 3 L-Tyrosine + 9 L-Threonine + 16 L-Leucine + 3 L-Histidine + 10 L-Valine + 8 L-Proline + 6 L-Isoleucine  (cytoplasm)

16438. PAS_chr1-4_0210 folding into c (PAS_chr1-4_0210_folding_c)
   PAS_chr1-4_0210_peptide → PAS_chr1-4_0210_folding  (cytoplasm)

16439. PAS_chr1-4_0210 Misfolding (PAS_chr1-4_0210_misfold_c)
   PAS_chr1-4_0210_folding → PAS_chr1-4_0210_misfolding  (cytoplasm)

16440. PAS_chr1-4_0210 Misfolding (PAS_chr1-4_0210_degradation_misfolding_c)
   PAS_chr1-4_0210_misfolding → PAS_chr1-4_0210_subunit  (cytoplasm)

16441. r_PAS_chr1-4_0210_subunit_degradation
   812 H2O + 812 ATP + PAS_chr1-4_0210_subunit → 812 H+ + 812 Phosphate + 19 L-Glutamine + 48 L-Glutamate + 812 ADP + 6 L-Methionine + 55 L-Serine + 32 L-Alanine + 41 L-Aspartate + 24 Glycine + 37 L-Asparagine + 33 L-Arginine + L-Tryptophan + 18 L-Phenylalanine + 65 L-Lysine + 28 L-Tyrosine + 33 L-Threonine + 2 L-Cysteine + 87 L-Leucine + 9 L-Histidine + 29 L-Valine + 20 L-Proline + 39 L-Isoleucine  (cytoplasm)

16442. PAS_chr1-4_0231 folding into c (PAS_chr1-4_0231_folding_c)
   PAS_chr1-4_0231_peptide → PAS_chr1-4_0231_folding  (cytoplasm)

16443. PAS_chr1-4_0231 Misfolding (PAS_chr1-4_0231_misfold_c)
   PAS_chr1-4_0231_folding → PAS_chr1-4_0231_misfolding  (cytoplasm)

16444. PAS_chr1-4_0231 Misfolding (PAS_chr1-4_0231_degradation_misfolding_c)
   PAS_chr1-4_0231_misfolding → PAS_chr1-4_0231_subunit  (cytoplasm)

16445. r_PAS_chr1-4_0231_subunit_degradation
   1730 H2O + 1730 ATP + PAS_chr1-4_0231_subunit → 1730 H+ + 1730 Phosphate + 75 L-Glutamine + 56 L-Glutamate + 1730 ADP + 7 L-Methionine + 176 L-Serine + 119 L-Alanine + 58 L-Aspartate + 77 Glycine + 95 L-Asparagine + 48 L-Arginine + 20 L-Tryptophan + 50 L-Phenylalanine + 61 L-Lysine + 28 L-Tyrosine + 89 L-Threonine + 2 L-Cysteine + 114 L-Leucine + 20 L-Histidine + 68 L-Valine + 107 L-Proline + 62 L-Isoleucine  (cytoplasm)

16446. PAS_chr1-4_0317 folding into c (PAS_chr1-4_0317_folding_c)
   PAS_chr1-4_0317_peptide → PAS_chr1-4_0317_folding  (cytoplasm)

16447. PAS_chr1-4_0317 Misfolding (PAS_chr1-4_0317_misfold_c)
   PAS_chr1-4_0317_folding → PAS_chr1-4_0317_misfolding  (cytoplasm)

16448. PAS_chr1-4_0317 Misfolding (PAS_chr1-4_0317_degradation_misfolding_c)
   PAS_chr1-4_0317_misfolding → PAS_chr1-4_0317_subunit  (cytoplasm)

16449. r_PAS_chr1-4_0317_subunit_degradation
   247 H2O + 247 ATP + PAS_chr1-4_0317_subunit → 247 H+ + 247 Phosphate + 9 L-Glutamine + 14 L-Glutamate + 247 ADP + 3 L-Methionine + 14 L-Serine + 10 L-Alanine + 15 L-Aspartate + 9 Glycine + 11 L-Asparagine + 6 L-Arginine + 10 L-Phenylalanine + 13 L-Lysine + 6 L-Tyrosine + 10 L-Threonine + L-Cysteine + 17 L-Leucine + 2 L-Histidine + 22 L-Valine + 6 L-Proline + 13 L-Isoleucine  (cytoplasm)

16450. PAS_chr1-4_0334 folding into c (PAS_chr1-4_0334_folding_c)
   PAS_chr1-4_0334_peptide → PAS_chr1-4_0334_folding  (cytoplasm)

16451. PAS_chr1-4_0334 Misfolding (PAS_chr1-4_0334_misfold_c)
   PAS_chr1-4_0334_folding → PAS_chr1-4_0334_misfolding  (cytoplasm)

16452. PAS_chr1-4_0334 Misfolding (PAS_chr1-4_0334_degradation_misfolding_c)
   PAS_chr1-4_0334_misfolding → PAS_chr1-4_0334_subunit  (cytoplasm)

16453. r_PAS_chr1-4_0334_subunit_degradation
   994 H2O + 994 ATP + PAS_chr1-4_0334_subunit → 994 H+ + 994 Phosphate + 34 L-Glutamine + 52 L-Glutamate + 994 ADP + 12 L-Methionine + 80 L-Serine + 21 L-Alanine + 42 L-Aspartate + 30 Glycine + 60 L-Asparagine + 25 L-Arginine + 3 L-Tryptophan + 33 L-Phenylalanine + 46 L-Lysine + 27 L-Tyrosine + 49 L-Threonine + 4 L-Cysteine + 108 L-Leucine + 12 L-Histidine + 47 L-Valine + 17 L-Proline + 64 L-Isoleucine  (cytoplasm)

16454. PAS_chr1-4_0432 folding into c (PAS_chr1-4_0432_folding_c)
   PAS_chr1-4_0432_peptide → PAS_chr1-4_0432_folding  (cytoplasm)

16455. PAS_chr1-4_0432 Misfolding (PAS_chr1-4_0432_misfold_c)
   PAS_chr1-4_0432_folding → PAS_chr1-4_0432_misfolding  (cytoplasm)

16456. PAS_chr1-4_0432 Misfolding (PAS_chr1-4_0432_degradation_misfolding_c)
   PAS_chr1-4_0432_misfolding → PAS_chr1-4_0432_subunit  (cytoplasm)

16457. r_PAS_chr1-4_0432_subunit_degradation
   1991 H2O + 1991 ATP + PAS_chr1-4_0432_subunit → 1991 H+ + 1991 Phosphate + 68 L-Glutamine + 100 L-Glutamate + 1991 ADP + 29 L-Methionine + 149 L-Serine + 81 L-Alanine + 99 L-Aspartate + 65 Glycine + 74 L-Asparagine + 49 L-Arginine + 10 L-Tryptophan + 69 L-Phenylalanine + 100 L-Lysine + 34 L-Tyrosine + 97 L-Threonine + 23 L-Cysteine + 189 L-Leucine + 36 L-Histidine + 90 L-Valine + 54 L-Proline + 117 L-Isoleucine  (cytoplasm)

16458. PAS_chr1-4_0452 folding into c (PAS_chr1-4_0452_folding_c)
   PAS_chr1-4_0452_peptide → PAS_chr1-4_0452_folding  (cytoplasm)

16459. PAS_chr1-4_0452 Misfolding (PAS_chr1-4_0452_misfold_c)
   PAS_chr1-4_0452_folding → PAS_chr1-4_0452_misfolding  (cytoplasm)

16460. PAS_chr1-4_0452 Misfolding (PAS_chr1-4_0452_degradation_misfolding_c)
   PAS_chr1-4_0452_misfolding → PAS_chr1-4_0452_subunit  (cytoplasm)

16461. r_PAS_chr1-4_0452_subunit_degradation
   1027 H2O + 1027 ATP + PAS_chr1-4_0452_subunit → 1027 H+ + 1027 Phosphate + 45 L-Glutamine + 83 L-Glutamate + 1027 ADP + 11 L-Methionine + 58 L-Serine + 40 L-Alanine + 58 L-Aspartate + 24 Glycine + 31 L-Asparagine + 32 L-Arginine + 7 L-Tryptophan + 49 L-Phenylalanine + 60 L-Lysine + 23 L-Tyrosine + 36 L-Threonine + 9 L-Cysteine + 86 L-Leucine + 13 L-Histidine + 44 L-Valine + 15 L-Proline + 67 L-Isoleucine  (cytoplasm)

16462. PAS_chr1-4_0546 folding into c (PAS_chr1-4_0546_folding_c)
   PAS_chr1-4_0546_peptide → PAS_chr1-4_0546_folding  (cytoplasm)

16463. PAS_chr1-4_0546 Misfolding (PAS_chr1-4_0546_misfold_c)
   PAS_chr1-4_0546_folding → PAS_chr1-4_0546_misfolding  (cytoplasm)

16464. PAS_chr1-4_0546 Misfolding (PAS_chr1-4_0546_degradation_misfolding_c)
   PAS_chr1-4_0546_misfolding → PAS_chr1-4_0546_subunit  (cytoplasm)

16465. r_PAS_chr1-4_0546_subunit_degradation
   2152 H2O + 2152 ATP + PAS_chr1-4_0546_subunit → 2152 H+ + 2152 Phosphate + 81 L-Glutamine + 127 L-Glutamate + 2152 ADP + 17 L-Methionine + 101 L-Serine + 124 L-Alanine + 102 L-Aspartate + 75 Glycine + 101 L-Asparagine + 56 L-Arginine + 15 L-Tryptophan + 72 L-Phenylalanine + 109 L-Lysine + 69 L-Tyrosine + 75 L-Threonine + 18 L-Cysteine + 192 L-Leucine + 28 L-Histidine + 110 L-Valine + 62 L-Proline + 123 L-Isoleucine  (cytoplasm)

16466. PAS_chr1-4_0550 folding into c (PAS_chr1-4_0550_folding_c)
   PAS_chr1-4_0550_peptide → PAS_chr1-4_0550_folding  (cytoplasm)

16467. PAS_chr1-4_0550 Misfolding (PAS_chr1-4_0550_misfold_c)
   PAS_chr1-4_0550_folding → PAS_chr1-4_0550_misfolding  (cytoplasm)

16468. PAS_chr1-4_0550 Misfolding (PAS_chr1-4_0550_degradation_misfolding_c)
   PAS_chr1-4_0550_misfolding → PAS_chr1-4_0550_subunit  (cytoplasm)

16469. r_PAS_chr1-4_0550_subunit_degradation
   644 H2O + 644 ATP + PAS_chr1-4_0550_subunit → 644 H+ + 644 Phosphate + 24 L-Glutamine + 32 L-Glutamate + 644 ADP + 9 L-Methionine + 36 L-Serine + 19 L-Alanine + 42 L-Aspartate + 20 Glycine + 36 L-Asparagine + 27 L-Arginine + 4 L-Tryptophan + 16 L-Phenylalanine + 42 L-Lysine + 10 L-Tyrosine + 35 L-Threonine + 2 L-Cysteine + 42 L-Leucine + 18 L-Histidine + 23 L-Valine + 30 L-Proline + 30 L-Isoleucine  (cytoplasm)

16470. PAS_chr1-4_0629_Post_translation_PSTA_sec_RAC_complex
   PAS_chr1-4_0629_peptide → PAS_chr1-4_0629_translocate_1  (cytoplasm)

16471. PAS_chr1-4_0629_Post_translation_PSTA_sec_Ssa1_Ydj1_Snl1_complex
   H2O + ATP + PAS_chr1-4_0629_translocate_1 → H+ + Phosphate + ADP + PAS_chr1-4_0629_translocate_2  (cytoplasm)

16472. PAS_chr1-4_0629_Post_translation_PSTA_sec_SEC61SEC63C_complex
   PAS_chr1-4_0629_translocate_2 → PAS_chr1-4_0629_translocate_3  (cytoplasm)

16473. PAS_chr1-4_0629_OG_EROG_Pmt2p_Pmt5p_Pmt1p_Pmt6p_Pmt4p_complex ER O-glycosylation (PAS_chr1-4_0629_OG_EROG_sec_Pmt2p_Pmt5p_Pmt1p_Pmt6p_Pmt4p_complex)
   Dolichyl phosphate D-mannose + PAS_chr1-4_0629 → Dolichyl phosphate + PAS_chr1-4_0629_OG_M1  (endoplasmic reticulum)

16474. PAS_chr1-4_0629_OG_M1_ERNG_NG_OSTC_complex ER N-glycosylation (PAS_chr1-4_0629_ERNG_NG_sec_OSTC_complex)
   2 (Glc)3(GlcNAc)2(Man)9(PP-Dol)1 + PAS_chr1-4_0629_OG_M1 → 2 Dolichyl phosphate + PAS_chr1-4_0629_OG_M1_G3M9  (endoplasmic reticulum)

16475. PAS_chr1-4_0629_OG_M1_ERNG_FLI_NG_Cwh41p_complex ER Glycan trimming I (PAS_chr1-4_0629_ERNG_FLI_NG_sec_Cwh41p_complex)
   2 H2O + PAS_chr1-4_0629_OG_M1_G3M9 → 2 D-Glucose + PAS_chr1-4_0629_OG_M1_G2M9  (endoplasmic reticulum)

16476. PAS_chr1-4_0629_OG_M1_ERNG_FLII_NG_Rot2p_complex ER Glycan trimming II (PAS_chr1-4_0629_ERNG_FLII_NG_sec_Rot2p_complex)
   2 H2O + PAS_chr1-4_0629_OG_M1_G2M9 → 2 D-Glucose + PAS_chr1-4_0629_OG_M1_G1M9  (endoplasmic reticulum)

16477. PAS_chr1-4_0629_OG_M1_ERNG_FLIII_NG_Rot2p_complex ER Glycan trimming III (PAS_chr1-4_0629_ERNG_FLIII_NG_sec_Rot2p_complex)
   2 H2O + PAS_chr1-4_0629_OG_M1_G1M9 → 2 D-Glucose + PAS_chr1-4_0629_OG_M1_M9  (endoplasmic reticulum)

16478. PAS_chr1-4_0629_OG_M1_ERNG_FLIV_NG_Mns1p_complex ER demanosylation I (PAS_chr1-4_0629_ERNG_FLIV_NG_sec_Mns1p_complex)
   2 H2O + PAS_chr1-4_0629_OG_M1_M9 → 2 D-Mannose + PAS_chr1-4_0629_OG_M1_M8  (endoplasmic reticulum)

16479. PAS_chr1-4_0629_OG_M1_M8_COPII_TransM_ERGL1B_sec_Sec12p_Sar1p_Sec23p_Sec24p_Bet1p_Bos1p_complex Pre budding complex forming for soluble proteins (PAS_chr1-4_0629_COPII_TransM_ERGL1B_sec_Sec12p_Sar1p_Sec23p_Sec24p_Bet1p_Bos1p_complex)
   H2O + GTP + PAS_chr1-4_0629_OG_M1_M8 → Phosphate + H+ + GDP + PAS_chr1-4_0629_OG_M1_M8_COP_coated  (endoplasmic reticulum)

16480. PAS_chr1-4_0629_OG_M1_M8_COPII_TransM_ERGL1B_sec_Sec12p_Sar1p_Shl23p_Lst1p_Bet1p_Bos1p_complex Pre budding complex forming for soluble proteins (PAS_chr1-4_0629_COPII_TransM_ERGL1B_sec_Sec12p_Sar1p_Shl23p_Lst1p_Bet1p_Bos1p_complex)
   H2O + GTP + PAS_chr1-4_0629_OG_M1_M8 → Phosphate + H+ + GDP + PAS_chr1-4_0629_OG_M1_M8_COP_coated  (endoplasmic reticulum)

16481. PAS chr1-4 0629 OG M1 M9 ERAD misfold sec Kar2p complex (PAS_chr1-4_0629_misfold_ERAD_sec_Kar2p_complex)
   12 ATP + 12 H2O + PAS_chr1-4_0629_OG_M1_M9 → 12 ADP + 12 Phosphate + 12 H+ + PAS_chr1-4_0629_OG_M1_M9_misf  (endoplasmic reticulum)

16482. PAS chr1-4 0629 OG M1 M9 ERAD2B (PAS_chr1-4_0629_ERAD2B)
   PAS_chr1-4_0629_OG_M1_M9_misf → PAS_chr1-4_0629_OG_M1_M9_misf_G1  (endoplasmic reticulum)

16483. PAS_chr1-4_0629_OG_M1_M9_ER demanosylation_s_ERAD3A_sec_Mns1p_complex (PAS_chr1-4_0629_ERAD3A_sec_Mns1p_complex)
   2 H2O + PAS_chr1-4_0629_OG_M1_M9_misf_G1 → 2 D-Mannose + PAS_chr1-4_0629_OG_M1_M9_misf_G2  (endoplasmic reticulum)

16484. PAS_chr1-4_0629_OG_M1_M9_ERNG_FL_NG_Htm1p_Pdi1P complex ER demanosylation (PAS_chr1-4_0629_ERAD4A_sec_Mnl1p_Pdi1p_complex)
   2 H2O + PAS_chr1-4_0629_OG_M1_M9_misf_G2 → 2 D-Mannose + PAS_chr1-4_0629_OG_M1_M9_misf_G3  (endoplasmic reticulum)

16485. PAS chr1-4 0629 OG M1 M9 GPImisfoldII (PAS_chr1-4_0629_ERAD5B)
   PAS_chr1-4_0629_OG_M1_M9_misf_G3 → PAS_chr1-4_0629_OG_M1_M9_misf_G4  (endoplasmic reticulum)

16486. PAS chr1-4 0629 OG M1 M9 sec Ubc6p Ubc7p Hrd1p Hrd3p Der1p complex (PAS_chr1-4_0629_ERADM_sec_Ubc6p_Ubc7p_Hrd1p_Hrd3p_Der1p_complex)
   PAS_chr1-4_0629_OG_M1_M9_misf_G4 → PAS_chr1-4_0629_OG_M1_M9_misf_G5  (endoplasmic reticulum)

16487. PAS chr1-4 0629 OG M1 M9 ERADM2 sec Ubc6p Ubc7p Doa10p complex (PAS_chr1-4_0629_ERADM2_sec_Ubc6p_Ubc7p_Doa10p_complex)
   PAS_chr1-4_0629_OG_M1_M9_misf_G4 → PAS_chr1-4_0629_OG_M1_M9_misf_G5  (endoplasmic reticulum)

16488. PAS chr1-4 0629 OG M1 M9 cycle accumulation (PAS_chr1-4_0629_cycle_accumulation)
   PAS_chr1-4_0629_OG_M1_M9_misf → PAS_chr1-4_0629_OG_M1_M9_misf2  (endoplasmic reticulum)

16489. PAS chr1-4 0629 OG M1 M9 cycle accumulation sec acc kar2p complex (PAS_chr1-4_0629_cycle_accumulation_sec_acc_Kar2p_complex)
   120 ATP + 120 H2O + PAS_chr1-4_0629_OG_M1_M9_misf2 → 120 ADP + 120 Phosphate + 120 H+ + PAS_chr1-4_0629_OG_M1_M9_misfolding_acc  (endoplasmic reticulum)

16490. PAS_chr2-1_0076 folding into c (PAS_chr2-1_0076_folding_c)
   PAS_chr2-1_0076_peptide → PAS_chr2-1_0076_folding  (cytoplasm)

16491. PAS_chr2-1_0076 Misfolding (PAS_chr2-1_0076_misfold_c)
   PAS_chr2-1_0076_folding → PAS_chr2-1_0076_misfolding  (cytoplasm)

16492. PAS_chr2-1_0076 Misfolding (PAS_chr2-1_0076_degradation_misfolding_c)
   PAS_chr2-1_0076_misfolding → PAS_chr2-1_0076_subunit  (cytoplasm)

16493. r_PAS_chr2-1_0076_subunit_degradation
   245 H2O + 245 ATP + PAS_chr2-1_0076_subunit → 245 H+ + 245 Phosphate + 9 L-Glutamine + 11 L-Glutamate + 245 ADP + 4 L-Methionine + 26 L-Serine + 10 L-Alanine + 13 L-Aspartate + 6 Glycine + 7 L-Asparagine + 6 L-Arginine + 2 L-Tryptophan + 3 L-Phenylalanine + 21 L-Lysine + 4 L-Tyrosine + 7 L-Threonine + 19 L-Leucine + L-Histidine + 20 L-Valine + 11 L-Proline + 10 L-Isoleucine  (cytoplasm)

16494. PAS_chr2-1_0282 folding into c (PAS_chr2-1_0282_folding_c)
   PAS_chr2-1_0282_peptide → PAS_chr2-1_0282_folding  (cytoplasm)

16495. PAS_chr2-1_0282 Misfolding (PAS_chr2-1_0282_misfold_c)
   PAS_chr2-1_0282_folding → PAS_chr2-1_0282_misfolding  (cytoplasm)

16496. PAS_chr2-1_0282 Misfolding (PAS_chr2-1_0282_degradation_misfolding_c)
   PAS_chr2-1_0282_misfolding → PAS_chr2-1_0282_subunit  (cytoplasm)

16497. r_PAS_chr2-1_0282_subunit_degradation
   579 H2O + 579 ATP + PAS_chr2-1_0282_subunit → 579 H+ + 579 Phosphate + 16 L-Glutamine + 49 L-Glutamate + 579 ADP + 5 L-Methionine + 26 L-Serine + 50 L-Alanine + 34 L-Aspartate + 20 Glycine + 17 L-Asparagine + 26 L-Arginine + 5 L-Tryptophan + 23 L-Phenylalanine + 57 L-Lysine + 12 L-Tyrosine + 17 L-Threonine + 24 L-Leucine + 8 L-Histidine + 22 L-Valine + 18 L-Proline + 18 L-Isoleucine  (cytoplasm)

16498. PAS_chr2-1_0287_Post_translation_PSTA_sec_RAC_complex
   PAS_chr2-1_0287_peptide → PAS_chr2-1_0287_translocate_1  (cytoplasm)

16499. PAS_chr2-1_0287_Post_translation_PSTA_sec_Ssa1_Ydj1_Snl1_complex
   H2O + ATP + PAS_chr2-1_0287_translocate_1 → H+ + Phosphate + ADP + PAS_chr2-1_0287_translocate_2  (cytoplasm)

16500. PAS_chr2-1_0287_Post_translation_PSTA_sec_SEC61SEC63C_complex
   PAS_chr2-1_0287_translocate_2 → PAS_chr2-1_0287_translocate_3  (cytoplasm)

16501. PAS_chr2-1_0287_OG_EROG_Pmt2p_Pmt5p_Pmt1p_Pmt6p_Pmt4p_complex ER O-glycosylation (PAS_chr2-1_0287_OG_EROG_sec_Pmt2p_Pmt5p_Pmt1p_Pmt6p_Pmt4p_complex)
   Dolichyl phosphate D-mannose + PAS_chr2-1_0287 → Dolichyl phosphate + PAS_chr2-1_0287_OG_M1  (endoplasmic reticulum)

16502. PAS_chr2-1_0287_OG_M1_ERNG_NG_OSTC_complex ER N-glycosylation (PAS_chr2-1_0287_ERNG_NG_sec_OSTC_complex)
   (Glc)3(GlcNAc)2(Man)9(PP-Dol)1 + PAS_chr2-1_0287_OG_M1 → Dolichyl phosphate + PAS_chr2-1_0287_OG_M1_G3M9  (endoplasmic reticulum)

16503. PAS_chr2-1_0287_OG_M1_ERNG_FLI_NG_Cwh41p_complex ER Glycan trimming I (PAS_chr2-1_0287_ERNG_FLI_NG_sec_Cwh41p_complex)
   H2O + PAS_chr2-1_0287_OG_M1_G3M9 → D-Glucose + PAS_chr2-1_0287_OG_M1_G2M9  (endoplasmic reticulum)

16504. PAS_chr2-1_0287_OG_M1_ERNG_FLII_NG_Rot2p_complex ER Glycan trimming II (PAS_chr2-1_0287_ERNG_FLII_NG_sec_Rot2p_complex)
   H2O + PAS_chr2-1_0287_OG_M1_G2M9 → D-Glucose + PAS_chr2-1_0287_OG_M1_G1M9  (endoplasmic reticulum)